Cysteine and methionine metabolism in Gardnerella vaginalis
Subsystem of 2702.477 (emmamglass/Gardnerella-Interactions), a genome-scale metabolic model of Gardnerella vaginalis. It holds 8 reactions and 8 genes.
The model file names no subsystems; reactions are grouped by the subsystem or pathway that their identifiers have in BiGG, VMH, KEGG or MetaCyc, so a group may be only a fragment of its pathway.
The model names genes by KEGG entries, such as gvg:HMPREF0421_21313. These are probably homologs, not this organism's own genes.

1. DNA (cytosine-5-)-methyltransferase (rxn35283_c), EC 2.1.1.37
   DNA cytosine + S-Adenosyl-L-methionine <-> DNA 5-methylcytosine + S-Adenosyl-homocysteine + H+  (cytosol)
   Genes: gvg:HMPREF0421_21313 or ank:AnaeK_3948

2. ADENOSYLHOMOCYSTEINASE-RXN (rxn33400_c), EC 3.3.1.1
   H2O + S-Adenosyl-homocysteine <-> Homocysteine + Adenosine  (cytosol)
   Genes: gvh:HMPREF9231_1173

3. 5-Methyltetrahydrofolate:L-homocysteine S-methyltransferase (rxn35345_c), EC 2.1.1.13
   5-Methyltetrahydrofolate + Homocysteine <-> L-Methionine + Tetrahydrofolate  (cytosol)
   Genes: daa:AKL17_2636

4. S-Adenosyl-L-homocysteine homocysteinylribohydrolase (rxn00143_c), EC 3.2.2.9
   H2O + S-Adenosyl-homocysteine <-> S-Ribosylhomocysteine + Adenine  (cytosol)
   Genes: gvh:HMPREF9231_1176

5. 5'-methylthioadenosine nucleosidase (rxn30734_c), EC 3.2.2.16, 3.2.2.9
   H2O + 5-Methylthioadenosine <-> 5-Methylthio-D-ribose + Adenine  (cytosol)
   Genes: gvh:HMPREF9231_1176

6. S-(5-deoxy-D-ribos-5-yl)-L-homocysteine homocysteine-lyase[(4S)-4,5-dihydroxypentan-2,3-dione-forming] (rxn14169_c), EC 4.4.1.21
   S-Ribosylhomocysteine -> N-(3-Oxododecanoyl)homoserine lactone + Homocysteine  (cytosol)
   Genes: gva:HMPREF0424_1054

7. L-Serine hydro-lyase (deaminating) (rxn00426_c), EC 4.3.1.17
   L-Serine <-> Dehydroalanine + H2O  (cytosol)
   Genes: gvg:HMPREF0421_20456

8. Cysteine Synthase (rxn32343_c), EC 2.5.1.47, 2.5.1.65
   H2S + O-Acetyl-L-serine -> Acetate + L-Cysteine  (cytosol)
   Genes: pfla:Pflav_073950